# Glutathione metabolism - Streptococcus pyogenes MGAS10394 (serotype M6)
KEGG pathway spa00480
Organism: Streptococcus pyogenes MGAS10394 (serotype M6) (Prokaryotes > Bacteria > Bacilli > Streptococcus)
Genes are placed on KEGG's reference pathway by orthology. The organism may not use every step.
Class: Metabolism > Metabolism of other amino acids

Reactions:
  NADPH + Glutathione disulfide => NADP+ + Glutathione. 2 Glutathione + NADP+ <=> Glutathione disulfide + NADPH + H+ (R00115, EC 1.8.1.7). Catalysed by glutathione reductase (NADPH): M6_Spy0644.
  Glutathione => Glutathione disulfide. Hydrogen peroxide + 2 Glutathione <=> Glutathione disulfide + 2 H2O (R00274, EC 1.11.1.9). Catalysed by glutathione peroxidase: M6_Spy0524.
  Cys-Gly => Glycine + L-Cysteine. Cys-Gly + H2O <=> L-Cysteine + Glycine (R00899, EC 3.4.11.2). Catalysed by aminopeptidase N: M6_Spy0938.
  RX + Glutathione => R-S-Glutathione. RX + Glutathione <=> Halide + R-S-Glutathione (R03522, EC 2.5.1.18). Catalysed by glutathione S-transferase: M6_Spy0745.
  R-S-Cysteinylglycine => S-Substituted L-cysteine + Glycine. R-S-Cysteinylglycine + H2O <=> S-Substituted L-cysteine + Glycine (R04951, EC 3.4.11.2). Catalysed by aminopeptidase N: M6_Spy0938.
